Methionine and cysteine metabolism in unclassified Eubacteriales
Subsystem of Clostridiales sp. 1_7_47FAA (cgj-tang/MAMBO_MCMC_run), a genome-scale metabolic model of unclassified Eubacteriales. It holds 7 reactions and 10 genes.
The model file names no subsystems; reactions are grouped by the subsystem or pathway that their identifiers have in BiGG, VMH, KEGG or MetaCyc, so a group may be only a fragment of its pathway.

1. adenosylhomocysteinase (AHC), EC 3.3.1.1
   S-Adenosyl-L-homocysteine + Water <-> Adenosine + L-homocysteine  (cytosol)
   Genes: 0000000.0.peg.2236

2. 5-MethyltetrahydrofolateL-homocysteine S-methyltransferase (METSr), EC 2.1.1.13
   5-Methyltetrahydrofolate + L-homocysteine <-> proton + L-methionine + 5,6,7,8-Tetrahydrofolate  (cytosol)
   Genes: 457421.5.peg.2118

3. L-methionine-S-oxide reductase, reversible (METSOXR1r), EC 1.8.4.13, 1.8.4.14
   L-Methionine Sulfoxide + Reduced thioredoxin <-> Water + L-methionine + Oxidized thioredoxin  (cytosol)
   Genes: 0000000.0.peg.5185

4. cysteine synthase (Thiosulfate) (CYSS3r), EC 2.5.1.47
   O-Acetyl-L-serine + Reduced thioredoxin + thiosulfate(2-) <-> acetate + L-cysteine + proton + Sulfite + Oxidized thioredoxin  (cytosol)
   Genes: 457421.5.peg.5740

5. S-adenosylhomocysteine nucleosidase reversible (AHCYSNS_r), EC 3.2.2.9
   S-Adenosyl-L-homocysteine + Water <-> Adenine + S-Ribosyl-L-homocysteine  (cytosol)
   Genes: 0000000.0.peg.1952 or 0000000.0.peg.584

6. Serine acetyltransferase (EC 2.3.1.30) (SERATi)
   Acetyl-CoA + L-serine -> O-Acetyl-L-serine + Coenzyme A  (cytosol)
   Genes: 457421.5.peg.4573 or 457421.5.peg.4894

7. L-serine ammonia-lyase Glycine, serine and threonine metabolism EC:4.3.1.17 (r0060)
   L-serine -> Ammonium + pyruvate  (cytosol)
   Genes: 0000000.0.peg.4367 and 0000000.0.peg.4368

Genes: 0000000.0.peg.2236, 0000000.0.peg.1952, 0000000.0.peg.584, 457421.5.peg.5740, 0000000.0.peg.5185, 457421.5.peg.2118, 457421.5.peg.4573, 457421.5.peg.4894, 0000000.0.peg.4367, 0000000.0.peg.4368